Fatty acid biosynthesis in Nakamurella multipartita DSM 44233
Subsystem of KBase model GCF_000024365.1, a genome-scale metabolic model of Nakamurella multipartita DSM 44233. It holds 30 reactions and 32 genes.
The model file names no subsystems; reactions are grouped by the subsystem or pathway that their identifiers have in BiGG, VMH, KEGG or MetaCyc, so a group may be only a fragment of its pathway.

- ATP + H2CO3 + Holo-[carboxylase] <-> ADP + Phosphate + H+ + Carboxybiotin-carboxyl-carrier protein in the cytosol. biotin-carboxyl-carrier-protein:carbon-dioxide ligase (ADP-forming) (EC 6.3.4.14), encoded by NAMU_RS21005.
- NADH + 2 H+ + (2E)-Dodecenoyl-[acp] -> NAD + Dodecanoyl-ACP in the cytosol. Dodecanoyl-[acyl-carrier protein]:malonyl-CoA C-acyltransferase(decarboxylating, oxoacyl- and enoyl-reducing) (EC 1.3.1.9, 2.3.1.86), encoded by NAMU_RS11440.
- Dodecanoyl-ACP + Malonyl-acyl-carrierprotein- -> CO2 + 3-oxotetradecanoyl-acp + ACP in the cytosol. dodecanoyl-[acyl-carrier-protein]:malonyl-[acyl-carrier-protein] C-acyltransferase (decarboxylating) (EC 2.3.1.179, 2.3.1.180, 2.3.1.41), encoded by NAMU_RS10150 and NAMU_RS10140.
- NADP + HMA <-> NADPH + 3-oxotetradecanoyl-acp in the cytosol. (3R)-3-Hydroxytetradecanoyl-[acyl-carrier-protein]:NADP+ oxidoreductase (EC 1.1.1.100, 2.3.1.85, 2.3.1.86), encoded by NAMU_RS11435 and NAMU_RS12310 and NAMU_RS19020 and NAMU_RS23390 and NAMU_RS23405 and NAMU_RS09175 and NAMU_RS25055 and NAMU_RS03365 and NAMU_RS03830 and NAMU_RS07680 and NAMU_RS11700 and NAMU_RS16555 and NAMU_RS24195 and NAMU_RS04385 and NAMU_RS18245.
- CoA + H+ + hexadecanoyl-acp <-> Palmitoyl-CoA + ACP in the cytosol. [Acyl-carrier-protein] acetyltransferase, encoded by NAMU_RS10155.
- H+ + Malonyl-CoA + ACP <-> CoA + Malonyl-acyl-carrierprotein- in the cytosol. Malonyl-CoA:[acyl-carrier-protein] S-malonyltransferase (EC 2.3.1.39, 2.3.1.85, 2.3.1.86), encoded by NAMU_RS10155.
- Butyryl-ACP + Malonyl-acyl-carrierprotein- -> CO2 + 3-Oxohexanoyl-[acp] + ACP in the cytosol. butyryl-[acyl-carrier protein]:malonyl-[acyl-carrier-protein] C-acyltransferase (decarboxylating) (EC 2.3.1.179, 2.3.1.180, 2.3.1.41), encoded by NAMU_RS10150 and NAMU_RS10140.
- NADP + D-3-Hydroxyhexanoyl-[acp] <-> NADPH + 3-Oxohexanoyl-[acp] in the cytosol. (3R)-3-Hydroxyhexanoyl-[acyl-carrier-protein]:NADP+ oxidoreductase (EC 1.1.1.100, 2.3.1.85, 2.3.1.86), encoded by NAMU_RS11435 and NAMU_RS12310 and NAMU_RS19020 and NAMU_RS23390 and NAMU_RS23405 and NAMU_RS09175 and NAMU_RS25055 and NAMU_RS03365 and NAMU_RS03830 and NAMU_RS07680 and NAMU_RS11700 and NAMU_RS16555 and NAMU_RS24195 and NAMU_RS04385 and NAMU_RS18245.
- Acetyl-CoA + ACP <-> CoA + Acetyl-ACP in the cytosol. acetyl-CoA:[acyl-carrier-protein] S-acetyltransferase (EC 2.3.1.179, 2.3.1.180, 2.3.1.38), encoded by NAMU_RS10150 and NAMU_RS10140.
- Malonyl-acyl-carrierprotein- + Acetyl-ACP -> CO2 + Acetoacetyl-ACP + ACP in the cytosol. Acyl-[acyl-carrier-protein]:malonyl-[acyl-carrier-protein] C-acyltransferase (decarboxylating) (EC 2.3.1.179, 2.3.1.180, 2.3.1.41), encoded by NAMU_RS10150 and NAMU_RS10140.
- NADP + (R)-3-Hydroxybutanoyl-[acyl-carrier protein] <-> NADPH + Acetoacetyl-ACP in the cytosol. (3R)-3-Hydroxybutanoyl-[acyl-carrier protein]:NADP+ oxidoreductase (EC 1.1.1.100, 2.3.1.85, 2.3.1.86), encoded by NAMU_RS11435 and NAMU_RS12310 and NAMU_RS19020 and NAMU_RS23390 and NAMU_RS23405 and NAMU_RS09175 and NAMU_RS25055 and NAMU_RS03365 and NAMU_RS03830 and NAMU_RS07680 and NAMU_RS16555 and NAMU_RS11700 and NAMU_RS24195 and NAMU_RS04385 and NAMU_RS18245.
- H2O + 2 NADP + CO2 + Myristoyl-ACP + ACP -> 2 NADPH + 2 H+ + Dodecanoyl-ACP + Malonyl-acyl-carrierprotein- in the cytosol. fatty-acyl-ACP synthase (n-C14:0ACP), mitochondrial, no gene assigned.
- H+ + Hexanoyl-ACP + Malonyl-acyl-carrierprotein- -> CO2 + 3-oxooctanoyl-acp + ACP in the cytosol. hexanoyl-[acyl-carrier protein]:malonyl-[acyl-carrier-protein] C-acyltransferase (decarboxylating) (EC 2.3.1.179, 2.3.1.180, 2.3.1.41), encoded by NAMU_RS10150 and NAMU_RS10140.
- NADP + (R)-3-Hydroxyoctanoyl-[acyl-carrier protein] <-> NADPH + H+ + 3-oxooctanoyl-acp in the cytosol. (3R)-3-Hydroxyoctanoyl-[acyl-carrier-protein]:NADP+ oxidoreductase (EC 1.1.1.100, 2.3.1.85, 2.3.1.86), encoded by NAMU_RS11435 and NAMU_RS12310 and NAMU_RS19020 and NAMU_RS23390 and NAMU_RS23405 and NAMU_RS09175 and NAMU_RS25055 and NAMU_RS03365 and NAMU_RS03830 and NAMU_RS07680 and NAMU_RS16555 and NAMU_RS11700 and NAMU_RS24195 and NAMU_RS04385 and NAMU_RS18245.
- Decanoyl-ACP + Malonyl-acyl-carrierprotein- -> CO2 + 3-oxododecanoyl-acp + ACP in the cytosol. Decanoyl-[acyl-carrier protein]:malonyl-[acyl-carrier-protein] C-acyltransferase (decarboxylating) (EC 2.3.1.179, 2.3.1.180, 2.3.1.41), encoded by NAMU_RS10150 and NAMU_RS10140.
- NADP + D-3-Hydroxydodecanoyl-[acp] <-> NADPH + 3-oxododecanoyl-acp in the cytosol. (3R)-3-Hydroxydodecanoyl-[acyl-carrier-protein]:NADP+ oxidoreductase (EC 1.1.1.100, 2.3.1.85, 2.3.1.86), encoded by NAMU_RS11435 and NAMU_RS12310 and NAMU_RS19020 and NAMU_RS23390 and NAMU_RS23405 and NAMU_RS09175 and NAMU_RS25055 and NAMU_RS03365 and NAMU_RS03830 and NAMU_RS07680 and NAMU_RS11700 and NAMU_RS16555 and NAMU_RS24195 and NAMU_RS04385 and NAMU_RS18245.
- Myristoyl-ACP + Malonyl-acyl-carrierprotein- -> CO2 + 3-oxohexadecanoyl-acp + ACP in the cytosol. Tetradecanoyl-[acyl-carrier protein]:malonyl-[acyl-carrier-protein] C-acyltransferase (decarboxylating) (EC 2.3.1.179, 2.3.1.180, 2.3.1.41), encoded by NAMU_RS10150 and NAMU_RS10140.
- NADP + R-3-hydroxypalmitoyl-acyl-carrierprotein- <-> NADPH + 3-oxohexadecanoyl-acp in the cytosol. (3R)-3-Hydroxypalmitoyl-[acyl-carrier-protein]:NADP+ oxidoreductase (EC 1.1.1.100, 2.3.1.85, 2.3.1.86), encoded by NAMU_RS11435 and NAMU_RS12310 and NAMU_RS19020 and NAMU_RS23390 and NAMU_RS23405 and NAMU_RS09175 and NAMU_RS03365 and NAMU_RS25055 and NAMU_RS24195 and NAMU_RS03830 and NAMU_RS16555 and NAMU_RS11700 and NAMU_RS07680 and NAMU_RS04385 and NAMU_RS18245.
- Octanoyl-ACP + Malonyl-acyl-carrierprotein- -> CO2 + 3-oxodecanoyl-acp + ACP in the cytosol. Octanoyl-[acyl-carrier protein]:malonyl-[acyl-carrier-protein] C-acyltransferase (decarboxylating) (EC 2.3.1.179, 2.3.1.180, 2.3.1.41), encoded by NAMU_RS10150 and NAMU_RS10140.
- NADP + (R)-3-Hydroxydecanoyl-[acyl-carrier protein] <-> NADPH + H+ + 3-oxodecanoyl-acp in the cytosol. (3R)-3-Hydroxydecanoyl-[acyl-carrier-protein]:NADP+ oxidoreductase (EC 1.1.1.100, 2.3.1.85, 2.3.1.86), encoded by NAMU_RS11435 and NAMU_RS12310 and NAMU_RS19020 and NAMU_RS23390 and NAMU_RS23405 and NAMU_RS09175 and NAMU_RS25055 and NAMU_RS03365 and NAMU_RS24195 and NAMU_RS03830 and NAMU_RS11700 and NAMU_RS16555 and NAMU_RS07680 and NAMU_RS04385 and NAMU_RS18245.
- NADH + 2 H+ + (2E)-Decenoyl-[acp] -> NAD + Decanoyl-ACP in the cytosol. Decanoyl-[acyl-carrier protein]:malonyl-CoA C-acyltransferase(decarboxylating, oxoacyl- and enoyl-reducing) (EC 1.3.1.9, 2.3.1.86), encoded by NAMU_RS11440.
- NADH + 2 H+ + But-2-enoyl-[acyl-carrier protein] -> NAD + Butyryl-ACP in the cytosol. Butyryl-[acyl-carrier protein]:malonyl-CoA C-acyltransferase(decarboxylating, oxoacyl- and enoyl-reducing) (EC 1.3.1.9, 2.3.1.86), encoded by NAMU_RS11440.
- NADH + H+ + (2E)-Octadecenoyl-[acp] <-> NAD + Stearoyl-[acyl-carrier protein] in the cytosol. rxn07579 (EC 1.3.1.-, 1.3.1.9), encoded by NAMU_RS11440.
- ATP + CoA + hexadecenoate -> PPi + AMP + Hexadecenoyl-CoA in the cytosol. fatty-acid--CoA ligase (hexadecenoate), peroxisomal, encoded by NAMU_RS23295 and NAMU_RS24150 and NAMU_RS22640 and NAMU_RS04575 and NAMU_RS23040 and NAMU_RS04380 and NAMU_RS19215 and NAMU_RS24200 and NAMU_RS19165 and NAMU_RS22530 and NAMU_RS19160.
- NADH + H+ + (2E)-Octenoyl-[acp] -> NAD + Octanoyl-ACP in the cytosol. Octanoyl-[acyl-carrier protein]:malonyl-CoA C-acyltransferase(decarboxylating, oxoacyl- and enoyl-reducing) (EC 1.3.1.9, 2.3.1.86), encoded by NAMU_RS11440.
- ATP + CoA + Palmitate -> PPi + AMP + H+ + Palmitoyl-CoA in the cytosol. Palmitate:CoA ligase (AMP-forming) (EC 6.2.1.3), encoded by NAMU_RS23295 and NAMU_RS24150 and NAMU_RS22640 and NAMU_RS04575 and NAMU_RS23040 and NAMU_RS04380 and NAMU_RS19215 and NAMU_RS24200 and NAMU_RS19165 and NAMU_RS22530 and NAMU_RS19160.
- ATP + Acetyl-CoA + H2CO3 <-> ADP + Phosphate + H+ + Malonyl-CoA in the cytosol. Acetyl-CoA:carbon-dioxide ligase (ADP-forming) (EC 6.4.1.2), encoded by NAMU_RS07040.
- NADH + H+ + (2E)-Hexadecenoyl-[acp] -> NAD + hexadecanoyl-acp in the cytosol. Hexadecanoyl-[acyl-carrier protein]:malonyl-CoA C-acyltransferase(decarboxylating, oxoacyl- and enoyl-reducing) (EC 1.3.1.9, 2.3.1.86), encoded by NAMU_RS11440.
- NADH + 2 H+ + (2E)-Tetradecenoyl-[acp] -> NAD + Myristoyl-ACP in the cytosol. Tetradecanoyl-[acyl-carrier protein]:malonyl-CoA C-acyltransferase(decarboxylating, oxoacyl- and enoyl-reducing) (EC 1.3.1.9, 2.3.1.86), encoded by NAMU_RS11440.
- NADH + H+ + (2E)-Hexenoyl-[acp] -> NAD + Hexanoyl-ACP in the cytosol. Hexanoyl-[acyl-carrier protein]:malonyl-CoA C-acyltransferase(decarboxylating, oxoacyl- and enoyl-reducing) (EC 1.3.1.9, 2.3.1.86), encoded by NAMU_RS11440.

Genes: NAMU_RS10150, NAMU_RS10140, NAMU_RS21005, NAMU_RS11440, NAMU_RS10155, NAMU_RS11435, NAMU_RS12310, NAMU_RS19020, NAMU_RS23390, NAMU_RS23405, NAMU_RS09175, NAMU_RS03365, NAMU_RS25055, NAMU_RS24195, NAMU_RS03830, NAMU_RS16555, NAMU_RS11700, NAMU_RS07680, NAMU_RS04385, NAMU_RS18245, NAMU_RS23295, NAMU_RS24150, NAMU_RS22640, NAMU_RS04575, NAMU_RS23040, NAMU_RS04380, NAMU_RS19215, NAMU_RS24200, NAMU_RS19165, NAMU_RS22530, NAMU_RS19160, NAMU_RS07040